Gut microbiome atlas model msp_0190: beta-Alanine metabolism
Organism: Bacteroides sp. CAG:530 (metagenomic species pangenome msp_0190)
5 reactions.
The model file names no subsystems; reactions are grouped by the subsystem or pathway that their identifiers have in BiGG, VMH, KEGG or MetaCyc, so a group may be only a fragment of its pathway.

1. L-Aspartate 1-carboxy-lyase (rxn00346), EC 4.1.1.11, 4.1.1.15
   L-Aspartate + H+ => CO2 + beta-Alanine  (cytosol)

2. (R)-Pantoate:beta-alanine ligase (AMP-forming) (rxn01791), EC 6.3.2.1
   ATP + beta-Alanine + Pantoate => PPi + AMP + PAN  (cytosol)

3. beta-Aminopropion aldehyde:NAD+ oxidoreductase (rxn00653), EC 1.2.1.3
   H2O + NAD + 3-Aminopropanal => NADH + 2 H+ + beta-Alanine  (cytosol)

4. 3-Hydroxypropionyl-CoA hydro-lyase (rxn02181), EC 4.2.1.17
   3-Hydroxypropanoyl-CoA <=> H2O + Acrylyl-CoA  (cytosol)

5. Propanoyl-CoA:(acceptor) 2,3-oxidoreductase (rxn00673), EC 1.3.99.3
   Acrylyl-CoA + FADH2 => FAD + Propionyl-CoA  (cytosol)